One subsystem of SRR9222050.asm1 (Gibbons-Lab/2021_microbiome_course_data), a genome-scale metabolic model of an organism or community that the file does not name: 14 reactions and 14 genes.
The model file names no subsystems; reactions are grouped by the subsystem or pathway that their identifiers have in BiGG, VMH, KEGG or MetaCyc, so a group may be only a fragment of its pathway.

- D-Glucose 6-phosphate + NADP+ <-> 6-phospho-D-glucono-1,5-lactone + H+ + NADPH in the cytosol. Glucose 6-phosphate dehydrogenase (EC 1.1.1.363, 1.1.1.49), encoded by k141_41_73.
- 6-phospho-D-glucono-1,5-lactone + H2O -> 6-Phospho-D-gluconate + H+ in the cytosol. 6-phosphogluconolactonase (EC 3.1.1.31), encoded by k141_14_47 or k141_41_131 or k141_41_73.
- 6-Phospho-D-gluconate -> 2-Dehydro-3-deoxy-D-gluconate 6-phosphate + H2O in the cytosol. 6-phosphogluconate dehydratase (EC 4.2.1.12), encoded by k141_34_247 or k141_38_78.
- 2-Dehydro-3-deoxy-D-gluconate 6-phosphate -> Glyceraldehyde 3-phosphate + Pyruvate in the cytosol. 2-dehydro-3-deoxy-phosphogluconate aldolase (EC 4.1.2.14, 4.1.2.55), no gene assigned.
- Alpha-D-Ribose 5-phosphate + D-Xylulose 5-phosphate <-> Glyceraldehyde 3-phosphate + Sedoheptulose 7-phosphate in the cytosol. Transketolase (EC 2.2.1.1), no gene assigned.
- ATP + Sedoheptulose 7-phosphate -> ADP + H+ + Sedoheptulose 1,7-bisphosphate in the cytosol. Phosphofructokinase (s7p) (EC 2.7.1.11), encoded by k141_14_154.
- Sedoheptulose 1,7-bisphosphate <-> Dihydroxyacetone phosphate + D-Erythrose 4-phosphate in the cytosol. Sedoheptulose 1,7-bisphosphate D-glyceraldehyde-3-phosphate-lyase (EC 4.1.2.13), encoded by k141_16_45.
- 6-Phospho-D-gluconate + NADP+ -> CO2 + NADPH + D-Ribulose 5-phosphate in the cytosol. Phosphogluconate dehydrogenase (EC 1.1.1.351, 1.1.1.44), encoded by k141_42_59.
- D-Ribulose 5-phosphate <-> D-Xylulose 5-phosphate in the cytosol. Ribulose 5-phosphate 3-epimerase (EC 5.1.3.1), encoded by k141_25_12.
- Phosphate + D-Xylulose 5-phosphate -> Acetyl phosphate + Glyceraldehyde 3-phosphate + H2O in the cytosol. Phosphoketolase (xylulose-5-phosphate utilizing), encoded by k141_29_84.
- Alpha-D-Ribose 5-phosphate <-> D-Ribulose 5-phosphate in the cytosol. Ribose-5-phosphate isomerase (EC 5.3.1.6), encoded by k141_34_335 or k141_34_5.
- D-Glucose 6-phosphate <-> Beta D glucose 6 phosphate in the cytosol. Glucose 6 phosphate isomerase (EC 5.1.3.15, 5.3.1.9), encoded by k141_21_22.
- Beta D glucose 6 phosphate + NADP+ -> 6-phospho-D-glucono-1,5-lactone + H+ + NADPH in the cytosol. Beta-D-Glucose-6-phosphate NADP+ 1-oxoreductase (EC 1.1.1.363, 1.1.1.49), encoded by k141_41_73.
- 2-deoxy-alpha-D-ribose 1-phosphate -> 2-Deoxy-D-ribose 5-phosphate + 2 H+ in the cytosol. PPM2_2, encoded by k141_34_334.

Subsystem: Pentose phosphate pathway